One subsystem of 1504822.0 (lanl/friendlyNets), a genome-scale metabolic model of bacterium OL-1: 4 reactions and 3 genes.
The model file names no subsystems; reactions are grouped by the subsystem or pathway that their identifiers have in BiGG, VMH, KEGG or MetaCyc, so a group may be only a fragment of its pathway.

- 1-4-Dihydroxy-2-naphthoate + Farnesylfarnesylgeraniol => 2-Demethylmenaquinol 8 + CO2 + PPi in the cytosol. 1,4-dihydroxy-2-naphthoate octaprenyltransferase (EC 2.5.1.74), encoded by MDA1353318.1.
- S-Adenosyl-L-methionine + 2-Demethylmenaquinol 8 <=> S-Adenosyl-homocysteine + H+ + Menaquinol 8 in the cytosol. S-adenosylmethione:2-demthylmenaquinole methyltransferase (menaquinone 8) (EC 2.1.1.163), encoded by MDA1353585.1.
- H2O + GTP => Formate + H+ + 7,8-Dihydroneopterin 3'-triphosphate in the cytosol. GTP 7,8-8,9-dihydrolase (EC 3.5.4.16), encoded by MDA1353300.1.
- S-Adenosyl-L-methionine + 2-Octaprenyl-3-methyl-5-hydroxy-6-methoxy-1,4-benzoquinone => S-Adenosyl-homocysteine + H+ + Ubiquinol-8 in the cytosol. 5-demethylubiquinone-8 methyltransferase (EC 2.1.1.64), no gene assigned.

Genes: MDA1353318.1, MDA1353300.1, MDA1353585.1

Subsystem: superpathway of chorismate metabolism